One subsystem of Gut microbiome atlas model msp_0031, a genome-scale metabolic model of Bacteroides stercoris (metagenomic species pangenome msp_0031): 3 reactions.
The model file names no subsystems; reactions are grouped by the subsystem or pathway that their identifiers have in BiGG, VMH, KEGG or MetaCyc, so a group may be only a fragment of its pathway.

1. 4-fluoromuconolactone lyase (decyclizing), EC 5.5.1.1
   H+ + 3-Fluoro-cis,cis-muconate <-> 4-Fluoromuconolactone  (cytosol)

2. 4-fluoromuconolactone lactonohydrolase, EC 3.1.1.45
   H2O + 4-Fluoromuconolactone <-> 2 H+ + F- + Maleylacetate  (cytosol)

3. 5-fluoromuconolactone lactonohydrolase, EC 3.1.1.45
   H2O + 5-Fluoromuconolactone <-> 2 H+ + F- + Maleylacetate  (cytosol)

Subsystem: Fluorobenzoate degradation